One subsystem of 121114_Recon2betaRecon (opencobra/cobratoolbox), a genome-scale metabolic model of Homo sapiens: 869 reactions and 150 genes (part 2 of 6).

155. Facilitated diffusion
   Butanoyl-CoA [mitochondrion] + L-Carnitine [cytosol] -> L-Carnitine [mitochondrion] + Butanoyl-CoA [cytosol]
   Genes: (AA177072.1) or (AA203143.1) or (AGPAT3) or (AGPAT4) or (LPCAT4 [AGPAT7.1]) or (AI818585.1) or (AI971023.1) or (EGFR) or (ELOVL2) or (ELOVL5) or (ELOVL6) or (ESCO1) or (ESCO2) or (HYAL3) or (LOC647190.1) or (LPGAT1) or (MBOAT2) or (LPCAT3 [MBOAT5.1]) or (MBOAT7) or (N63787.1) or (OXSM) or (PNPLA3) or (SLC33A1) or (TAFAZZIN) or (W87865.1)
   Evidence: PMID 14598172, 6361812, 8132483

156. EC:2.3.1.21
   L-Carnitine + Butanoyl-CoA -> CoA + O-Butanoylcarnitine  (cytosol)
   Evidence: PMID 12133002, 4475632, 5810070

157. production of butyrylcarnitine
   L-Carnitine + Butanoyl-CoA <-> CoA + butyryl carnitine  (cytosol)
   Genes: CPT1A or CPT1B or CPT1C
   Evidence: PMID 20591710, 18175080

158. transport of butyryl carnitine into the extra cellular space
   butyryl carnitine [cytosol] -> butyryl carnitine [extracellular space]
   Note: elevated in SCAD, multiple coA dehydrogenase deficiency, GA-2, ethyl malonic encephalopathy, isobutyryl coa dehydrogenase deficiency, beta keto thiolase deficiency and formimino glutamic aciduria.

159. carnitine O-aceyltransferase, mitochondrial, EC 2.3.1.7
   CoA + propionyl-carnitine <-> Propanoyl-CoA + L-Carnitine  (mitochondrion)
   Genes: CRAT
   Evidence: PMID 11257506, 3759988

160. 2,6 dimethylheptanoly CoA carnitine transferase
   CoA + 2,6 dimethylheptanoyl carnitine <-> L-Carnitine + 2,6 dimethylheptanoyl-CoA  (mitochondrion)
   Evidence: PMID 9819701
   Note: made reversible since Keq ~ 0.6. dmhptcoa is  a special case because its biochemical fate has not be elucidated. NJ

161. DMNONCRNCPT2
   CoA + 4,8 dimethylnonanoyl carnitine <-> L-Carnitine + 4,8 dimethylnonanoyl-CoA  (mitochondrion)
   Evidence: PMID 9299016, 9819701

162. Palmitoyl-CoA:L-carnitine O-palmitoyltransferase Fatty acid metabolism EC:2.3.1.21
   malonyl-CoA(4-) + L-Carnitine <-> CoA + Malonyl-Carnitin  (mitochondrion)
   Genes: SPR
   Evidence: PMID 1735445, 1988962, 2355017, 6361812, 7892212

163. Active transport
   Propanoyl-CoA [cytosol] + L-Carnitine [mitochondrion] -> Propanoyl-CoA [mitochondrion] + L-Carnitine [cytosol]
   Evidence: PMID 12133002, 4475632, 5810070

164. carnitine O-palmitoyltransferase, EC 2.3.1.21
   adrenyl coenzyme A + L-Carnitine -> CoA + Adrenyl carnitine  (cytosol)
   Genes: (CPT1B) or (CPT1B) or (CPT1B) or (CPT1C) or (CPT1A) or (CPT1B)

165. transport into the mitochondria (carnitine)
   Adrenyl carnitine [cytosol] -> Adrenyl carnitine [mitochondrion]
   Genes: (SLC25A20) or (SLC25A20)

166. carnitine transferase
   CoA + Adrenyl carnitine -> adrenyl coenzyme A + L-Carnitine  (mitochondrion)
   Genes: CPT2

167. Beta oxidation of long chain fatty acid, EC 4.2.1.74
   H2O + CoA + NAD+ + FAD + adrenyl coenzyme A -> H+ + NADH + Acetyl-CoA + FADH2 + arachidonoyl-CoA(4-)  (mitochondrion)
   Genes: (ACADM) or (ACADS)
   Note: _1 round beta ox peroxisomal (very long chain FA) c22:4,n-6 -> c20:4, n-6 - final '6' in abbreviation indicates omega6 FA 4 step FAO lumped for 2 rounds  also includes EC 1.1.1.35, 1.1.1.211, 1.3.3.6, 4.2.1.17, 4.2.1.74 NJ

168. Beta oxidation of long chain fatty acid, EC 1.3.99.3
   9 H2O + 9 CoA + 9 NAD+ + 5 FAD + arachidonoyl-CoA(4-) -> 9 H+ + 9 NADH + 10 Acetyl-CoA + 5 FADH2  (mitochondrion)
   Genes: (ACADS) or (ACADS) or (ACADM) or (ACADM)
   Evidence: PMID 2565344, 3035565
   Note: TV Other enzymes: 1.3.3.6, 4.2.1.74, 4.2.1.17, 1.1.1.35, 1.1.1.211

169. RE2985, EC 1.3.3.6
   O2 + arachidonoyl-CoA(4-) -> Hydrogen peroxide + 2-trans-cis,cis,cis,cis-4,8,11,14-eicosapentaenoyl-CoA  (mitochondrion)
   Genes: ACOX1
   Evidence: PMID 10407780, 7775433

170. RE2995, EC 5.3.3.8
   2-trans-cis,cis,cis,cis-4,8,11,14-eicosapentaenoyl-CoA <-> trans-3-cis-5,8,11,14-eicosapentaenoyl-CoA  (mitochondrion)
   Genes: (ECI1) or (ECI2) or (EHHADH) or (ECH1)
   Evidence: PMID 10407780, 7775433

171. transport of butyryl carnitine in the mitochondrial matrix for final hydrolysis
   CoA + butyryl carnitine <-> Butanoyl-CoA + L-Carnitine  (mitochondrion)
   Genes: CPT2
   Note: CPT-2 reaction

172. fatty acid beta oxidation(C4-->C2)m
   H2O + CoA + NAD+ + FAD + Butanoyl-CoA -> H+ + NADH + 2 Acetyl-CoA + FADH2  (mitochondrion)
   Genes: ACADS and ECHS1 and HADH and ACAA2
   Evidence: PMID 20195903, 20490924

173. transport of 11-octadecenoyl carnitine into the mitochondrial matrix
   CoA + 11-octadecenoyl carnitine <-> L-Carnitine + 11-octadecenoylcoa  (mitochondrion)
   Genes: CPT2

174. transport of Octadecenoyl-CoA into mitochondrial matrix
   CoA + octadecenoyl carnitine (hypothetical, position of double bond unknown) <-> L-Carnitine + octadecenoylcoa  (mitochondrion)
   Genes: CPT2

175. fatty acid beta oxidation(C18:1-->C18:1OH)m
   H2O + FAD + octadecenoylcoa -> FADH2 + 3-hydroxyoctadecenoylcoa  (mitochondrion)
   Genes: ACADVL and HADHA
   Evidence: PMID 9510849

176. transport of 3-hydroxyoctadecenoylcoa from mitochondria into the cytosol
   3-hydroxyoctadecenoylcoa [mitochondrion] <-> 3-hydroxyoctadecenoylcoa [cytosol]
   Genes: DBI
   Evidence: PMID 20511713, 11859412, 16908521, 8001684
   Note: acyl coA binding protein is localized in cytosol, nucelus, golgi, E.R., mitochondrial inter memebrane space. In mitochondria its released when the integrity of the organelle is compromised. It has wide role in lipid metabolism, also acts as a coA transporter between different cellular compartments. can transport accumulated acyl coAs from cutosol into mitochondria for beta oxidation or into cytosol for either transport into other compartemnts or for elliciting signalling cascades.

177. production of 3-hydroxyoctadecenoylcarnitinec
   L-Carnitine + 3-hydroxyoctadecenoylcoa <-> CoA + 3-hydroxy-octadecenoyl carnitine  (cytosol)
   Genes: CPT1A or CPT1B or CPT1C

178. transport of 3-hydroxy-octadecenoyl carnitine into extra cellular space
   3-hydroxy-octadecenoyl carnitine [cytosol] -> 3-hydroxy-octadecenoyl carnitine [extracellular space]
   Note: elevated in LCHAD and TFP deficiency.

179. fatty acid beta oxidation(C18:1-->C16:1)m
   H2O + CoA + NAD+ + FAD + 11-octadecenoylcoa -> H+ + NADH + Acetyl-CoA + FADH2 + Hexadecenoyl-CoA (n-C16:1CoA)  (mitochondrion)
   Genes: ACADVL and HADHA and HADHB
   Evidence: PMID 20195903, 20490924
   Note: mitochondrial beta oxidation

180. Beta oxidation  fatty acid, EC 4.2.1.74
   4 H2O + 4 CoA + 4 NAD+ + 3 FAD + Hexadecenoyl-CoA (n-C16:1CoA) -> 4 H+ + 4 NADH + 4 Acetyl-CoA + 3 FADH2 + Octanoyl-CoA (n-C8:0CoA)  (mitochondrion)
   Genes: (ACADS) or (ACADM)
   Note: _4 rounds of beta ox, 1 loss of degree of unsat -> only 3 fad oxidized c16:1 -> c8:0 4 step FAO lumped for 2 rounds  also includes EC 1.1.1.35, 1.1.1.211, 1.3.3.6, 4.2.1.17, 4.2.1.74 NJ

181. EC:1.3.3.6
   ubiquinone-10 + Octanoyl-CoA (n-C8:0CoA) -> Ubiquinol-10 + (2E)-Octenoyl-CoA  (mitochondrion)
   Evidence: PMID 17603022, 1774065, 3597357, 6240978, 7876265

182. fatty acid beta oxidation(C8-->C6)m
   H2O + CoA + NAD+ + FAD + Octanoyl-CoA (n-C8:0CoA) -> H+ + NADH + Acetyl-CoA + FADH2 + Hexanoyl-CoA (n-C6:0CoA)  (mitochondrion)
   Genes: ACADM and ECHS1 and HADH and ACAA2
   Evidence: PMID 20195903, 20490924

183. fatty acid beta oxidation(C6-->C4)m
   H2O + CoA + NAD+ + FAD + Hexanoyl-CoA (n-C6:0CoA) -> H+ + NADH + Acetyl-CoA + FADH2 + Butanoyl-CoA  (mitochondrion)
   Genes: ACADM and ECHS1 and HADH and ACAA2
   Evidence: PMID 20195903, 20490924

184. transport of Hexanoyl-CoA (n-C6:0CoA) from mitochondria into cytosol
   Hexanoyl-CoA (n-C6:0CoA) [mitochondrion] -> Hexanoyl-CoA (n-C6:0CoA) [cytosol]
   Genes: DBI
   Evidence: PMID 20511713, 11859412, 16908521, 8001684
   Note: acyl coA binding protein is localized in cytosol, nucelus, golgi, E.R., mitochondrial inter memebrane space. In mitochondria its released when the integrity of the organelle is compromised. It has wide role in lipid metabolism, also acts as a coA transporter between different cellular compartments. can transport accumulated acyl coAs from cutosol into mitochondria for beta oxidation or into cytosol for either transport into other compartemnts or for elliciting signalling cascades.

185. production of hexanoylcarnitine
   L-Carnitine + Hexanoyl-CoA (n-C6:0CoA) <-> CoA + hexanoyl carnitine  (cytosol)
   Genes: CPT1A or CPT1B or CPT1C
   Evidence: PMID 8214594, 8496747, 8491807

186. transport of hexanoyl carnitine into the extra cellular fluid
   hexanoyl carnitine [cytosol] -> hexanoyl carnitine [extracellular space]
   Note: elevated in MCAD

187. fatty acid beta oxidation(C16:1-->C14:1)m
   H2O + CoA + NAD+ + FAD + Hexadecenoyl-CoA (n-C16:1CoA) -> H+ + NADH + Acetyl-CoA + FADH2 + 7-tetradecenoylcoa  (mitochondrion)
   Genes: ACADVL and HADHA and HADHB
   Evidence: PMID 20195903, 20490924
   Note: mitochondrial beta oxidation

188. fatty acid beta oxidation(C14:1-->C12:1)m
   H2O + CoA + NAD+ + FAD + 7-tetradecenoylcoa -> H+ + NADH + Acetyl-CoA + FADH2 + 5-dodecenoylcoa  (mitochondrion)
   Genes: ACADVL and HADHA and HADHB
   Evidence: PMID 20195903, 20490924
   Note: mitochondrial beta oxidation

189. fatty acid beta oxidation(C12:1-->C10:1)m
   H2O + CoA + NAD+ + FAD + 5-dodecenoylcoa -> H+ + NADH + Acetyl-CoA + FADH2 + 3-decenoylcoa  (mitochondrion)
   Genes: ACADM and ECHS1 and HADH and ACAA2
   Evidence: PMID 20195903, 20490924
   Note: mitochondrial beta oxidation

190. isomerization(C10:1)m
   3-decenoylcoa -> trans-Dec-2-enoyl-CoA  (mitochondrion)
   Genes: ECI1
   Note: delta3-cis->delta 2-trans isomerase

191. (S)-Hydroxydecanoyl-CoA hydro-lyase Fatty acid elongation in mitochondria / Fatty acid metabolism EC:4.2.1.17
   (S)-Hydroxydecanoyl-CoA <-> H2O + trans-Dec-2-enoyl-CoA  (mitochondrion)
   Evidence: PMID 8012501, 8188243

192. trans-Dec-2-enoyl-CoA reductase Fatty acid elongation in mitochondria EC:1.3.1.38
   NADP+ + Decanoyl-CoA (n-C10:0CoA) <-> H+ + NADPH + trans-Dec-2-enoyl-CoA  (mitochondrion)
   Genes: (AA081045.1) or (AI620219.1) or (ALDH1B1) or (ALDH2) or (ALDH3A2) or (ALDH7A1) or (ALDH9A1) or (AU149534.1) or (T83654.1)
   Evidence: PMID 12654921

193. fatty acid beta oxidation(C10:1-->C8)m
   H2O + CoA + NAD+ + trans-Dec-2-enoyl-CoA -> H+ + NADH + Acetyl-CoA + Octanoyl-CoA (n-C8:0CoA)  (mitochondrion)
   Genes: ECHS1 and HADH and ACAA2
   Evidence: PMID 20195903, 20490924

194. fatty acid beta oxidation(C14:1-->C14:1OH)m
   H2O + FAD + 7-tetradecenoylcoa -> FADH2 + 3-hydroxy tetradecenoyl-7-coa  (mitochondrion)
   Genes: ACADVL and HADHA
   Evidence: PMID 21281499

195. transport of 3-hydroxytetradecenoyl coa from mitochondria into cytosol
   3-hydroxy tetradecenoyl-7-coa [mitochondrion] <-> 3-hydroxy tetradecenoyl-7-coa [cytosol]
   Genes: DBI
   Evidence: PMID 20511713, 11859412, 16908521, 8001684
   Note: acyl coA binding protein is localized in cytosol, nucelus, golgi, E.R., mitochondrial inter memebrane space. In mitochondria its released when the integrity of the organelle is compromised. It has wide role in lipid metabolism, also acts as a coA transporter between different cellular compartments. can transport accumulated acyl coAs from cutosol into mitochondria for beta oxidation or into cytosol for either transport into other compartemnts or for elliciting signalling cascades.

196. production of 3-hydroxytetradecenoyl carnitine
   L-Carnitine + 3-hydroxy tetradecenoyl-7-coa <-> CoA + 3-hydroxy tetradecenoyl-7-carnitine  (cytosol)
   Genes: CPT1A or CPT1B or CPT1C
   Evidence: PMID 21281499

197. excretion of C14:1-OH
   3-hydroxy tetradecenoyl-7-carnitine [cytosol] -> 3-hydroxy tetradecenoyl-7-carnitine [extracellular space]
   Evidence: PMID 21281499

198. production of 3-hydroxyhexadecenoylcoA
   H2O + FAD + Hexadecenoyl-CoA (n-C16:1CoA) -> FADH2 + 3-hydroxyhexadecenoylcoa  (mitochondrion)
   Genes: ACADVL and HADHA
   Evidence: PMID 9510849

199. transport of 3-hydroxyhexadecenoylcoa from mitochondria into the cytosol
   3-hydroxyhexadecenoylcoa [mitochondrion] <-> 3-hydroxyhexadecenoylcoa [cytosol]
   Genes: DBI
   Evidence: PMID 20511713, 11859412, 16908521, 8001684
   Note: acyl coA binding protein is localized in cytosol, nucelus, golgi, E.R., mitochondrial inter memebrane space. In mitochondria its released when the integrity of the organelle is compromised. It has wide role in lipid metabolism, also acts as a coA transporter between different cellular compartments. can transport accumulated acyl coAs from cutosol into mitochondria for beta oxidation or into cytosol for either transport into other compartemnts or for elliciting signalling cascades.

200. production of 3-hydroxyhexadecenoylcarnitine
   L-Carnitine + 3-hydroxyhexadecenoylcoa <-> CoA + 3-hydroxyhexadecenoylcarnitine  (cytosol)
   Genes: CPT1A or CPT1B or CPT1C

201. transport of 3-hydroxyhexadecenoyl carnitine into extra cellular space
   3-hydroxyhexadecenoylcarnitine [cytosol] -> 3-hydroxyhexadecenoylcarnitine [extracellular space]
   Note: elevated C16:1OH in LCHAD and TFP deficiency

202. carnitine transferase, EC 2.3.1.21
   L-Carnitine + arachidyl coenzyme A -> CoA + arachidyl carnitine  (cytosol)
   Genes: (CPT1B) or (CPT1A) or (CPT1B) or (CPT1B) or (CPT1B) or (CPT1C)

203. transport into the mitochondria (carnitine)
   arachidyl carnitine [cytosol] -> arachidyl carnitine [mitochondrion]
   Genes: SLC25A20

204. carnitine transferase
   CoA + arachidyl carnitine -> L-Carnitine + arachidyl coenzyme A  (mitochondrion)
   Genes: CPT2

205. Beta oxidation of long chain fatty acid, EC 4.2.1.74
   H2O + CoA + NAD+ + FAD + arachidyl coenzyme A -> H+ + NADH + Acetyl-CoA + FADH2 + Stearoyl-CoA (n-C18:0CoA)  (mitochondrion)
   Genes: (ACADS) or (ACADM)
   Note: c20:0 -> c18:0 4 step FAO lumped also includes EC 1.1.1.35, 1.1.1.211, 1.3.3.6, 4.2.1.17, 4.2.1.74 NJ

206. Beta oxidation of long chain fatty acid, EC 1.3.99.3
   H2O + CoA + NAD+ + FAD + Stearoyl-CoA (n-C18:0CoA) -> H+ + NADH + Acetyl-CoA + FADH2 + Palmitoyl-CoA (n-C16:0CoA)  (mitochondrion)
   Genes: (ACADM) or (ACADM) or (ACADS) or (ACADS)
   Evidence: PMID 2565344, 3035565
   Note: TV Other enzymes: 1.3.3.6, 4.2.1.74, 4.2.1.17, 1.1.1.35, 1.1.1.211

207. Beta oxidation of long chain fatty acid, EC 1.3.99.3
   7 H2O + 7 CoA + 7 NAD+ + 7 FAD + Palmitoyl-CoA (n-C16:0CoA) -> 7 H+ + 7 NADH + 8 Acetyl-CoA + 7 FADH2  (mitochondrion)
   Genes: (ACADM) or (ACADS)
   Evidence: PMID 2565344, 3035565
   Note: TV Other enzymes: 1.3.3.6, 4.2.1.74, 4.2.1.17, 1.1.1.35, 1.1.1.211

208. Beta oxidation of long chain fatty acid, EC 4.2.1.74
   4 H2O + 4 CoA + 4 NAD+ + 4 FAD + Palmitoyl-CoA (n-C16:0CoA) -> 4 H+ + 4 NADH + 4 Acetyl-CoA + 4 FADH2 + Octanoyl-CoA (n-C8:0CoA)  (mitochondrion)
   Genes: (ACADS) or (ACADM)
   Note: _4 rounds of beta ox c16:0 -> c8:0, 4 step FAO lumped for 2 rounds  also includes EC 1.1.1.35, 1.1.1.211, 1.3.3.6, 4.2.1.17, 4.2.1.74 NJ

209. trans-Hexadec-2-enoyl-CoA reductase Fatty acid elongation in mitochondria EC:1.3.1.38
   NADP+ + Palmitoyl-CoA (n-C16:0CoA) <-> H+ + NADPH + trans-Hexadec-2-enoyl-CoA  (mitochondrion)
   Genes: AOC1
   Evidence: PMID 12654921

210. Beta oxidation  fatty acid, EC 4.2.1.74
   4 H2O + 4 CoA + 4 NAD+ + 3 FAD + trans-Hexadec-2-enoyl-CoA -> 4 H+ + 4 NADH + 4 Acetyl-CoA + 3 FADH2 + Octanoyl-CoA (n-C8:0CoA)  (mitochondrion)
   Genes: (ACADM) or (ACADS)
   Note: _4 rounds of beta ox, 1 loss of degree of unsat -> only 3 fad oxidized c16:1 -> c8:0 4 step FAO lumped for 2 rounds  also includes EC 1.1.1.35, 1.1.1.211, 1.3.3.6, 4.2.1.17, 4.2.1.74 NJ

211. Palmitoyl-CoA:oxygen 2-oxidoreductase Fatty acid metabolism EC:1.3.3.6 EC:1.3.99.3
   Palmitoyl-CoA (n-C16:0CoA) + ubiquinone-10 -> trans-Hexadec-2-enoyl-CoA + Ubiquinol-10  (mitochondrion)
   Evidence: PMID 17603022, 1774065, 3597357, 6240978, 7876265

212. fatty acid beta oxidation(C16-->C14)m
   H2O + CoA + NAD+ + FAD + Palmitoyl-CoA (n-C16:0CoA) -> H+ + NADH + Acetyl-CoA + FADH2 + Tetradecanoyl-CoA (n-C14:0CoA)  (mitochondrion)
   Genes: ACADVL and HADHA and HADHB
   Evidence: PMID 20195903, 20490924
   Note: mitochondrial beta oxidation

213. Beta oxidation of long chain fatty acid, EC 1.3.99.3
   6 H2O + 6 CoA + 6 NAD+ + 6 FAD + Tetradecanoyl-CoA (n-C14:0CoA) -> 6 H+ + 6 NADH + 7 Acetyl-CoA + 6 FADH2  (mitochondrion)
   Genes: (ACADS) or (ACADM)
   Evidence: PMID 2565344
   Note: TV Other enzymes: 1.3.3.6, 4.2.1.74, 4.2.1.17, 1.1.1.35, 1.1.1.211

214. trans-Tetradec-2-enoyl-CoA reductase Fatty acid elongation in mitochondria EC:1.3.1.38
   NADP+ + Tetradecanoyl-CoA (n-C14:0CoA) <-> H+ + NADPH + trans-tetradec-2-enoyl-CoA(4-)  (mitochondrion)
   Genes: (LEFTY1) or (PYCR1) or (PYCR2) or (PYCR3)
   Evidence: PMID 12654921

215. (S)-3-Hydroxytetradecanoyl-CoA hydro-lyase Fatty acid elongation in mitochondria / Fatty acid metabolism EC:4.2.1.17
   H2O + trans-tetradec-2-enoyl-CoA(4-) -> (S)-3-Hydroxytetradecanoyl-CoA  (mitochondrion)
   Evidence: PMID 8012501, 8188243

216. (S)-3-Hydroxytetradecanoyl-CoA:NAD+ oxidoreductase Fatty acid elongation in mitochondria / Fatty acid metabolism EC:1.1.1.35 EC:1.1.1.211
   NAD+ + (S)-3-Hydroxytetradecanoyl-CoA -> H+ + NADH + 3-Oxotetradecanoyl-CoA  (mitochondrion)
   Genes: HSD3B7
   Evidence: PMID 10231530, 10329704, 1550553, 1651711, 7150615, 8188243, 8687463, 9553139

217. Lauroyl-CoA:acetyl-CoA C-acyltransferase Fatty acid elongation in mitochondria / Fatty acid metabolism EC:2.3.1.16
   CoA + 3-Oxotetradecanoyl-CoA -> Acetyl-CoA + Dodecanoyl-CoA (n-C12:0CoA)  (mitochondrion)
   Evidence: PMID 1121274, 1679347, 3194209, 6378901, 8241273

218. trans-Dodec-2-enoyl-CoA reductase Fatty acid elongation in mitochondria EC:1.3.1.38
   NADP+ + Dodecanoyl-CoA (n-C12:0CoA) <-> H+ + NADPH + trans-dodec-2-enoyl-CoA(4-)  (mitochondrion)
   Genes: MPST
   Evidence: PMID 12654921

219. dodecenoyl-Coenzyme A delta isomerase, EC 5.3.3.8
   trans-dodec-2-enoyl-CoA(4-) <-> cis-dodec-3-enoyl-CoA(4-)  (mitochondrion)
   Genes: ECI1
   Evidence: PMID 15351645

220. (S)-3-Hydroxydodecanoyl-CoA hydro-lyase Fatty acid elongation in mitochondria / Fatty acid metabolism EC:4.2.1.17
   (S)-3-Hydroxydodecanoyl-CoA <-> H2O + trans-dodec-2-enoyl-CoA(4-)  (mitochondrion)
   Genes: (LEFTY1) or (PYCR1) or (PYCR2) or (PYCR3)
   Evidence: PMID 8012501, 8188243

221. EC:1.3.3.6
   ubiquinone-10 + Dodecanoyl-CoA (n-C12:0CoA) -> Ubiquinol-10 + trans-dodec-2-enoyl-CoA(4-)  (mitochondrion)
   Evidence: PMID 17603022, 1774065, 3597357, 6240978, 7876265

222. fatty acid beta oxidation(C12-->C10)m
   H2O + CoA + NAD+ + FAD + Dodecanoyl-CoA (n-C12:0CoA) -> H+ + NADH + Acetyl-CoA + FADH2 + Decanoyl-CoA (n-C10:0CoA)  (mitochondrion)
   Genes: ACADM and ECHS1 and HADH and ACAA2
   Evidence: PMID 20195903, 20490924
   Note: mitochondrial beta oxidation.

223. EC:1.3.3.6
   ubiquinone-10 + Decanoyl-CoA (n-C10:0CoA) -> Ubiquinol-10 + trans-Dec-2-enoyl-CoA  (mitochondrion)
   Evidence: PMID 17603022, 1774065, 3597357, 6240978, 7876265

224. fatty acid beta oxidation(C10-->OHC10)m
   H2O + FAD + Decanoyl-CoA (n-C10:0CoA) -> FADH2 + (S)-3-Hydroxydecanoyl-CoA  (mitochondrion)
   Genes: ACADM and ECHS1
   Evidence: PMID 1730577, 1912723, 7318031

225. transport of (S)-3-Hydroxydecanoyl-CoA from mitochondria into the cytosol
   (S)-3-Hydroxydecanoyl-CoA [mitochondrion] <-> (S)-3-Hydroxydecanoyl-CoA [cytosol]
   Genes: DBI
   Evidence: PMID 20511713, 11859412, 16908521, 8001684
   Note: acyl coA binding protein is localized in cytosol, nucelus, golgi, E.R., mitochondrial inter memebrane space. In mitochondria its released when the integrity of the organelle is compromised. It has wide role in lipid metabolism, also acts as a coA transporter between different cellular compartments. can transport accumulated acyl coAs from cutosol into mitochondria for beta oxidation or into cytosol for either transport into other compartemnts or for elliciting signalling cascades.

226. production of 3-OHdecanoylcarnitinec
   L-Carnitine + (S)-3-Hydroxydecanoyl-CoA <-> CoA + 3-hydroxydecanoylcarnitine  (cytosol)
   Genes: CPT1A or CPT1B or CPT1C

227. transport of 3-hydroxydecanoyl carnitine into extra cellular space
   3-hydroxydecanoylcarnitine [cytosol] -> 3-hydroxydecanoylcarnitine [extracellular space]
   Note: increased amounts in MCKAT and SCAD.

228. fatty acid beta oxidation(C10-->C8)m
   H2O + CoA + NAD+ + FAD + Decanoyl-CoA (n-C10:0CoA) -> H+ + NADH + Acetyl-CoA + FADH2 + Octanoyl-CoA (n-C8:0CoA)  (mitochondrion)
   Genes: ACADM and ECHS1 and HADH and ACAA2
   Evidence: PMID 20195903, 20490924
   Note: mitochondrial beta oxidation.

229. fatty acid beta oxidation(C12-->OHC12)m
   H2O + FAD + Dodecanoyl-CoA (n-C12:0CoA) -> FADH2 + (S)-3-Hydroxydodecanoyl-CoA  (mitochondrion)
   Genes: ACADM and ECHS1
   Evidence: PMID 1730577

230. transport of (S)-3-Hydroxydodecanoyl-CoA from mitochondria into the cytosol
   (S)-3-Hydroxydodecanoyl-CoA [mitochondrion] <-> (S)-3-Hydroxydodecanoyl-CoA [cytosol]
   Genes: DBI
   Evidence: PMID 20511713, 11859412, 16908521, 8001684
   Note: acyl coA binding protein is localized in cytosol, nucelus, golgi, E.R., mitochondrial inter memebrane space. In mitochondria its released when the integrity of the organelle is compromised. It has wide role in lipid metabolism, also acts as a coA transporter between different cellular compartments. can transport accumulated acyl coAs from cutosol into mitochondria for beta oxidation or into cytosol for either transport into other compartemnts or for elliciting signalling cascades.

231. production of 3-OHdodecanoylcarnitinec
   L-Carnitine + (S)-3-Hydroxydodecanoyl-CoA <-> CoA + 3-hydroxydodecanoylcarnitine  (cytosol)
   Genes: CPT1A or CPT1B or CPT1C

232. transport of 3-hydroxydodecanoyl carnitine into extra cellular space
   3-hydroxydodecanoylcarnitine [cytosol] -> 3-hydroxydodecanoylcarnitine [extracellular space]
   Note: increased amounts of C12OH in mouse brain in LCHAD.

233. EC:1.3.3.6
   ubiquinone-10 + Tetradecanoyl-CoA (n-C14:0CoA) -> Ubiquinol-10 + trans-tetradec-2-enoyl-CoA(4-)  (mitochondrion)
   Evidence: PMID 17603022, 1774065, 3597357, 6240978, 7876265

234. fatty acid beta oxidation(C14-->C12)m
   H2O + CoA + NAD+ + FAD + Tetradecanoyl-CoA (n-C14:0CoA) -> H+ + NADH + Acetyl-CoA + FADH2 + Dodecanoyl-CoA (n-C12:0CoA)  (mitochondrion)
   Genes: ACADVL and HADHA and HADHB
   Evidence: PMID 20195903, 20490924
   Note: mitochondrial beta oxidation.

235. fatty acid beta oxidation(C14-->C14OH)m
   H2O + FAD + Tetradecanoyl-CoA (n-C14:0CoA) -> FADH2 + (S)-3-Hydroxytetradecanoyl-CoA  (mitochondrion)
   Genes: ACADVL and HADHA
   Evidence: PMID 11427448

236. transport of (S)-3-Hydroxytetradecanoyl-CoA from mitochondria into the cytosol
   (S)-3-Hydroxytetradecanoyl-CoA [mitochondrion] <-> (S)-3-Hydroxytetradecanoyl-CoA [cytosol]
   Genes: DBI
   Evidence: PMID 20511713, 11859412, 16908521, 8001684
   Note: acyl coA binding protein is localized in cytosol, nucelus, golgi, E.R., mitochondrial inter memebrane space. In mitochondria its released when the integrity of the organelle is compromised. It has wide role in lipid metabolism, also acts as a coA transporter between different cellular compartments. can transport accumulated acyl coAs from cutosol into mitochondria for beta oxidation or into cytosol for either transport into other compartemnts or for elliciting signalling cascades.

237. production of 3-hydroxytetradecanoylcarnitine
   L-Carnitine + (S)-3-Hydroxytetradecanoyl-CoA <-> CoA + 3-hydroxy-tetradecanoyl carnitine  (cytosol)
   Genes: CPT1A or CPT1B or CPT1C
   Note: molecular genetics and metabolism,Volume 85, Issue 2, June 2005, Pages 108-114

238. transport of 3-hydroxy-tetradecanoyl carnitine into extra cellular space
   3-hydroxy-tetradecanoyl carnitine [cytosol] -> 3-hydroxy-tetradecanoyl carnitine [extracellular space]
   Evidence: PMID 20583174
   Note: abnormal increased pattern in LCHAD.

239. fatty acid beta oxidation(C16-->C16OH)m
   H2O + FAD + Palmitoyl-CoA (n-C16:0CoA) -> FADH2 + 3-hydroxyhexadecanoylcoa  (mitochondrion)
   Genes: ACADVL and HADHA
   Evidence: PMID 9510849

240. transport of 3-hydroxyhexadecanoylcoa from mitochondria into the cytosol
   3-hydroxyhexadecanoylcoa [mitochondrion] <-> 3-hydroxyhexadecanoylcoa [cytosol]
   Genes: DBI
   Evidence: PMID 20511713, 11859412, 16908521, 8001684
   Note: acyl coA binding protein is localized in cytosol, nucelus, golgi, E.R., mitochondrial inter memebrane space. In mitochondria its released when the integrity of the organelle is compromised. It has wide role in lipid metabolism, also acts as a coA transporter between different cellular compartments. can transport accumulated acyl coAs from cutosol into mitochondria for beta oxidation or into cytosol for either transport into other compartemnts or for elliciting signalling cascades.

241. production of 3-hydroxyhexadecanoylcarnitinec
   L-Carnitine + 3-hydroxyhexadecanoylcoa <-> CoA + 3-hydroxyhexadecanoylcarnitine  (cytosol)
   Genes: CPT1A or CPT1B or CPT1C

242. transport of 3-hydroxyhexadecanoyl carnitine into extra cellular space
   3-hydroxyhexadecanoylcarnitine [cytosol] -> 3-hydroxyhexadecanoylcarnitine [extracellular space]
   Note: elevated C16OH in LCHAD and TFP deficiency

243. fatty acid beta oxidation(C18-->C18OH)m
   H2O + FAD + Stearoyl-CoA (n-C18:0CoA) -> FADH2 + (S)-3-Hydroxyoctadecanoyl-CoA  (mitochondrion)
   Genes: ACADVL and HADHA
   Evidence: PMID 11751554

244. transport of (S)-3-Hydroxyoctadecanoyl-CoA from mitochondria into the cytosol
   (S)-3-Hydroxyoctadecanoyl-CoA [mitochondrion] <-> (S)-3-Hydroxyoctadecanoyl-CoA [cytosol]
   Genes: DBI
   Evidence: PMID 20511713, 11859412, 16908521, 8001684
   Note: acyl coA binding protein is localized in cytosol, nucelus, golgi, E.R., mitochondrial inter memebrane space. In mitochondria its released when the integrity of the organelle is compromised. It has wide role in lipid metabolism, also acts as a coA transporter between different cellular compartments. can transport accumulated acyl coAs from cutosol into mitochondria for beta oxidation or into cytosol for either transport into other compartemnts or for elliciting signalling cascades.

245. production of 3-hydroxyoctadecanoylcarnitine
   L-Carnitine + (S)-3-Hydroxyoctadecanoyl-CoA <-> CoA + 3-hydroxyoctadecanoyl carnitine  (cytosol)
   Genes: CPT1A or CPT1B or CPT1C
   Evidence: PMID 7977144

246. transport of 3-hydroxyoctadecanoyl carnitine into extra cellular space
   3-hydroxyoctadecanoyl carnitine [cytosol] -> 3-hydroxyoctadecanoyl carnitine [extracellular space]
   Note: elevated in LCHAD and TFP deficiency.

247. production of Palmitoylcarnitine, EC 2.3.1.21
   L-Carnitine + Palmitoyl-CoA (n-C16:0CoA) -> CoA + L-palmitoylcarnitine  (cytosol)
   Genes: (CPT1C) or (CPT1B) or (CPT1A) or (CPT1B) or (CPT1B) or (CPT1B)
   Evidence: PMID 1988962

248. C160 transport into the mitochondria
   L-palmitoylcarnitine [cytosol] -> L-palmitoylcarnitine [mitochondrion]
   Genes: SLC25A20
   Evidence: PMID 14598172

249. C160 transport into the mitochondria, EC 2.3.1.21
   CoA + L-palmitoylcarnitine -> L-Carnitine + Palmitoyl-CoA (n-C16:0CoA)  (mitochondrion)
   Genes: CPT2
   Evidence: PMID 1528846, 1988962

250. production of palmitoleoylcarnitine, EC 2.3.1.21
   L-Carnitine + Hexadecenoyl-CoA (n-C16:1CoA) -> CoA + Hexadecenoyl carnitine  (cytosol)
   Genes: (CPT1B) or (CPT1B) or (CPT1B) or (CPT1C) or (CPT1A) or (CPT1B)

251. C161 transport into the mitochondria
   Hexadecenoyl carnitine [cytosol] -> Hexadecenoyl carnitine [mitochondrion]
   Genes: SLC25A20

252. transport of Hexadecenoyl-CoA into mitochondrial matrix
   CoA + Hexadecenoyl carnitine -> L-Carnitine + Hexadecenoyl-CoA (n-C16:1CoA)  (mitochondrion)
   Genes: CPT2

253. carnitine O-palmitoyltransferase, EC 2.3.1.21
   L-Carnitine + trans-Hexadec-2-enoyl-CoA -> CoA + trans-Hexadec-2-enoyl carnitine  (cytosol)
   Genes: (CPT1C) or (CPT1B) or (CPT1B) or (CPT1B) or (CPT1A) or (CPT1B)

254. C161 transport into the mitochondria
   trans-Hexadec-2-enoyl carnitine [cytosol] -> trans-Hexadec-2-enoyl carnitine [mitochondrion]
   Genes: SLC25A20

255. C161 transport into the mitochondria, EC 2.3.1.21
   CoA + trans-Hexadec-2-enoyl carnitine -> L-Carnitine + trans-Hexadec-2-enoyl-CoA  (mitochondrion)
   Genes: CPT2

256. production of stearoylcarnitine, EC 2.3.1.21
   L-Carnitine + Stearoyl-CoA (n-C18:0CoA) -> CoA + stearoylcarnitine  (cytosol)
   Genes: (CPT1B) or (CPT1B) or (CPT1C) or (CPT1B) or (CPT1A) or (CPT1B)
   Evidence: PMID 1988962
   Note: TV (see C160CRN)

257. C180 transport into the mitochondria
   stearoylcarnitine [cytosol] -> stearoylcarnitine [mitochondrion]
   Genes: SLC25A20
   Evidence: PMID 14598172

258. carnitine O-stearoyl transferase, EC 2.3.1.21
   CoA + stearoylcarnitine -> L-Carnitine + Stearoyl-CoA (n-C18:0CoA)  (mitochondrion)
   Genes: CPT2
   Evidence: PMID 1528846, 1988962

259. transport of Octadecenoyl-CoA into mitochondrial matrix, EC 2.3.1.21
   L-Carnitine + Octadecenoyl-CoA (n-C18:1CoA) -> CoA + octadecenoyl carnitine  (cytosol)
   Genes: (CPT1C) or (CPT1B) or (CPT1A) or (CPT1B) or (CPT1B) or (CPT1B)
   Evidence: PMID 1988962

260. C181 transport into the mitochondria
   octadecenoyl carnitine [cytosol] -> octadecenoyl carnitine [mitochondrion]
   Genes: SLC25A20
   Evidence: PMID 14598172

261. transport of Octadecenoyl-CoA into mitochondrial matrix
   CoA + octadecenoyl carnitine -> L-Carnitine + Octadecenoyl-CoA (n-C18:1CoA)  (mitochondrion)
   Genes: CPT2
   Evidence: PMID 1528846, 1988962

262. Beta oxidation  fatty acid, EC 4.2.1.74
   5 H2O + 5 CoA + 5 NAD+ + 4 FAD + Octadecenoyl-CoA (n-C18:1CoA) -> 5 H+ + 5 NADH + 5 Acetyl-CoA + 4 FADH2 + Octanoyl-CoA (n-C8:0CoA)  (mitochondrion)
   Genes: (ACADM) or (ACADS)
   Note: _5 rounds of beta ox, 1 loss of degree of unsat -> 4 fad oxidized c18:1 -> c8:0 4 step FAO lumped for 2 rounds  also includes EC 1.1.1.35, 1.1.1.211, 1.3.3.6, 4.2.1.17, 4.2.1.74 NJ

263. long-chain-acyl-CoA dehydrogenase EC:1.3.99.13, EC 2.3.1.86
   FAD + Octadecenoyl-CoA (n-C18:1CoA) <-> FADH2 + trans,cis-octadeca-2,9-dienoyl-CoA  (mitochondrion)

264. EC:4.2.1.17, EC 2.3.1.86
   H2O + trans,cis-octadeca-2,9-dienoyl-CoA <-> (S)-3-hydroxyoleyleoyl-CoA  (mitochondrion)

265. EC:1.1.1.35, EC 2.3.1.86
   NAD+ + (S)-3-hydroxyoleyleoyl-CoA <-> NADH + 3-oxooleoyl-CoA  (mitochondrion)

266. carnitine C20:4 transferase, EC 2.3.1.21
   L-Carnitine + arachidonoyl-CoA(4-) -> CoA + C20:4 carnitine  (cytosol)
   Genes: (CPT1A) or (CPT1B) or (CPT1B) or (CPT1B) or (CPT1B) or (CPT1C)
   Evidence: PMID 1988962

267. arachidonic acid transport into the mitochondria
   C20:4 carnitine [cytosol] -> C20:4 carnitine [mitochondrion]
   Evidence: PMID 14598172
   Note: TDV C20:4 transport

268. arachidonic acid transport into the mitochondria
   CoA + C20:4 carnitine -> L-Carnitine + arachidonoyl-CoA(4-)  (mitochondrion)
   Genes: CPT2
   Evidence: PMID 1528846, 1988962
   Note: TDV C20:4 transport

269. carnitine C22:6 transferase, EC 2.3.1.21
   L-Carnitine + cervonyl coenzyme A -> CoA + cervonyl carnitine  (cytosol)
   Genes: (CPT1C) or (CPT1B) or (CPT1A) or (CPT1B) or (CPT1B) or (CPT1B)
   Evidence: PMID 1988962

270. C226 transport into the mitochondria
   cervonyl carnitine [cytosol] -> cervonyl carnitine [mitochondrion]
   Evidence: PMID 14598172

271. C226 transport into the mitochondria
   CoA + cervonyl carnitine -> L-Carnitine + cervonyl coenzyme A  (mitochondrion)
   Genes: CPT2
   Evidence: PMID 11274214, 1528846, 1988962

272. Beta oxidation of long chain fatty acid, EC 1.3.99.3
   10 H2O + 10 CoA + 10 NAD+ + 4 FAD + cervonyl coenzyme A -> 10 H+ + 10 NADH + 11 Acetyl-CoA + 4 FADH2  (mitochondrion)
   Genes: (ACADS) or (ACADM)
   Evidence: PMID 2565344, 3035565
   Note: TV Other enzymes: 1.3.3.6, 4.2.1.74, 4.2.1.17, 1.1.1.35, 1.1.1.211

273. Beta oxidation of long chain fatty acid, EC 4.2.1.74
   H2O + CoA + NAD+ + cervonyl coenzyme A -> H+ + NADH + Acetyl-CoA + timnodonyl coenzyme A  (mitochondrion)
   Genes: (ACADS) or (ACADM)
   Evidence: PMID 2565344, 3035565
   Note: _1 round of beta-oxidation, loses degree of desat, so no fad peroxisomal (very long chain FA) c22:6,n-3 -> c20:5, n-3 4 step FAO lumped also includes EC 1.1.1.35, 1.1.1.211, 1.3.3.6, 4.2.1.17, 4.2.1.74 NJ

274. Beta oxidation of fatty acid, EC 4.2.1.74
   H2O + CoA + NAD+ + timnodonyl coenzyme A -> H+ + NADH + Acetyl-CoA + stearidonyl coenzyme A  (mitochondrion)
   Genes: (ACADM) or (ACADS)
   Note: _1 round beta ox, 1 degree loss of sat -> no fad oxidation peroxisomal (very long chain FA) c20:5,n-3 -> c18:4, n-3 - final '3' in abbreviation indicates omega3 FA 4 step FAO lumped for 2 rounds  also includes EC 1.1.1.35, 1.1.1.211, 1.3.3.6, 4.2.1.17, 4.2.1.74 NJ

275. Beta oxidation of fatty acid, EC 4.2.1.74
   5 H2O + 5 CoA + 5 NAD+ + FAD + stearidonyl coenzyme A -> 5 H+ + 5 NADH + 5 Acetyl-CoA + FADH2 + Octanoyl-CoA (n-C8:0CoA)  (mitochondrion)
   Genes: (ACADM) or (ACADS)
   Note: _5 rounds of beta ox, 4 degrees loss of saturation -> only 1 fad oxidized to fadh2 peroxisomal (very long chain FA) c18:4,n-6 -> c8:0, 4 step FAO lumped for 2 rounds  also includes EC 1.1.1.35, 1.1.1.211, 1.3.3.6, 4.2.1.17, 4.2.1.74 NJ

276. fatty acid beta oxidation(C18:4-->C16:4)m
   H2O + CoA + NAD+ + FAD + stearidonyl coenzyme A -> H+ + NADH + Acetyl-CoA + FADH2 + 4,7,10,13-hexadecatetraenoylcoa  (mitochondrion)
   Genes: ACADVL and HADHA and HADHB
   Evidence: PMID 20195903, 20490924

277. fatty acid beta oxidation(C16:4-->C16:5)m
   FAD + 4,7,10,13-hexadecatetraenoylcoa -> FADH2 + 2,4,7,10,13-hexadecapentenoylcoa  (mitochondrion)
   Genes: ACADVL
   Note: acyl coA dehydrogenase

278. fatty acid beta oxidation (C16:5-->C16:4)m
   H+ + NADPH + 2,4,7,10,13-hexadecapentenoylcoa -> NADP+ + 3,7,10,13-hexadecatetraenoylcoa  (mitochondrion)
   Genes: DECR1
   Evidence: PMID 7818482
   Note: 2,4-dienoyl coA reductase

279. isomerization(C16:4)m
   3,7,10,13-hexadecatetraenoylcoa -> 2,7,10,13-hexadecatetraenoylcoa  (mitochondrion)
   Genes: ECI1
   Note: cis-delta3->trans-delta2 isomerase

280. fatty acid beta oxidation(C16:4-->C14:3)m
   H2O + CoA + NAD+ + 2,7,10,13-hexadecatetraenoylcoa -> H+ + NADH + Acetyl-CoA + 5,8,11-tetradecatrienoylcoa  (mitochondrion)
   Genes: HADHA and HADHB
   Evidence: PMID 20195903, 20490924
   Note: beta oxidation

281. fatty acid beta oxidation(C14:3-->C12:3)m
   H2O + CoA + NAD+ + FAD + 5,8,11-tetradecatrienoylcoa -> H+ + NADH + Acetyl-CoA + FADH2 + 3,6,9-dodecatrienoylcoa  (mitochondrion)
   Genes: ACADVL and HADHA and HADHB
   Evidence: PMID 20195903, 20490924

282. isomerization(C12:3)m
   3,6,9-dodecatrienoylcoa -> 2,6,9-dodecatrienoylcoa  (mitochondrion)
   Genes: ECI1
   Note: cis-delta3->trans-delta2 isomerase

283. fatty acid beta oxidation(C12:3-->C10:2)m
   H2O + CoA + NAD+ + 2,6,9-dodecatrienoylcoa -> H+ + NADH + Acetyl-CoA + 4,7-decadienoylcoa  (mitochondrion)
   Genes: ECHS1 and HADH and ACAA2
   Evidence: PMID 20195903, 20490924

284. fatty acid beta oxidation(C10:2-->C10:3)m
   FAD + 4,7-decadienoylcoa -> FADH2 + 2,4,7-decatrienoylcoa  (mitochondrion)
   Genes: ACADM
   Evidence: PMID 15337167

Subsystem: Fatty acid oxidation